Intracellular demand in an organism or community that the file does not name
Subsystem of ML_bin_5_pep (JianfengLiu1/Biohydrogen_GEMs_iMeta), a genome-scale metabolic model of an organism or community that the file does not name. It holds 1 reaction.
The model file names no subsystems; reactions are grouped by the subsystem or pathway that their identifiers have in BiGG, VMH, KEGG or MetaCyc, so a group may be only a fragment of its pathway.

Boundary reactions, cytosol, leaves the system: 4-Hydroxy-benzyl alcohol.